Pathway: Nucleotide excision repair - Lentilactobacillus buchneri NRRL B-30929
KEGG pathway lbh03420
Organism: Lentilactobacillus buchneri NRRL B-30929 (Prokaryotes > Bacteria > Bacilli > Lentilactobacillus)
Genes are placed on KEGG's reference pathway by orthology. The organism may not use every step.
Class: Genetic Information Processing > Replication and repair

[Genes]
Lbuc_1569: transcription-repair coupling factor [K03723; EC 5.6.2.4]
Lbuc_0386: ABC transporter related protein [K03701]
Lbuc_1328: UvrABC system protein
Lbuc_1329: UvrABC system protein [K03702]
Lbuc_0768: UvrABC system protein [K03703]
